Model Exported from COBRA Toolbox (davinsaviro/21soilGEMs): Propanoate metabolism
Organism: an organism or community that the file does not name
36 reactions and 65 genes.

1. Succinate:CoA ligase (ADP-forming)
   ATP + CoA + Succinate <-> ADP + Orthophosphate + Succinyl-CoA  (cytoplasm)
   Genes: Cau_ji_chr_4369 or Cau_ji_chr_4370
   Note: Included by getKEGGModelForOrganism (using HMMs)

2. (R)-Methylmalonyl-CoA CoA-carbonylmutase
   (R)-Methylmalonyl-CoA <-> Succinyl-CoA  (cytoplasm)
   Genes: Cau_ji_chr_1121
   Note: Included by getKEGGModelForOrganism (using HMMs)

3. propanoyl-CoA:oxaloacetate C-propanoyltransferase (thioester-hydrolysing, 1-carboxyethyl-forming);
   CoA + 2-Methylcitrate <-> H2O + Oxaloacetate + Propanoyl-CoA  (cytoplasm)
   Genes: Cau_ji_chr_2430 or Cau_ji_chr_4505
   Note: Included by getKEGGModelForOrganism (using HMMs)

4. malonyl-CoA:pyruvate carboxytransferase
   Pyruvate + Malonyl-CoA <-> Acetyl-CoA + Oxaloacetate  (cytoplasm)
   Genes: Cau_ji_chr_2845
   Note: Included by getKEGGModelForOrganism (using HMMs)

5. acetyl-CoA:acetyl-CoA C-acetyltransferase
   2 Acetyl-CoA <-> CoA + Acetoacetyl-CoA  (cytoplasm)
   Genes: Cau_ji_chr_0396 or Cau_ji_chr_1679 or Cau_ji_chr_3475 or Cau_ji_chr_0056 or Cau_ji_chr_0392
   Note: Included by getKEGGModelForOrganism (using HMMs)

6. acetoacetyl-CoA:acetate CoA-transferase
   Acetate + Acetoacetyl-CoA <-> Acetyl-CoA + Acetoacetate  (cytoplasm)
   Genes: Cau_ji_chr_0268 or Cau_ji_chr_0269
   Note: Included by getKEGGModelForOrganism (using HMMs)

7. 3-Oxopropanoate:NAD+ oxidoreductase (decarboxylating, CoA-acetylating)
   NAD+ + CoA + 3-Oxopropanoate <-> NADH + CO2 + Acetyl-CoA + H+  (cytoplasm)
   Genes: Cau_ji_chr_3109
   Note: Included by getKEGGModelForOrganism (using HMMs)

8. 3-Oxopropanoate:NADP+ oxidoreductase (decarboxylating, CoA-acetylating)
   NADP+ + CoA + 3-Oxopropanoate <-> NADPH + CO2 + Acetyl-CoA + H+  (cytoplasm)
   Genes: Cau_ji_chr_3109
   Note: Included by getKEGGModelForOrganism (using HMMs)

9. acetyl-CoA:carbon-dioxide ligase (ADP-forming)
   ATP + Acetyl-CoA + HCO3- <-> ADP + Orthophosphate + Malonyl-CoA  (cytoplasm)
   Genes: Cau_ji_chr_1707 or Cau_ji_chr_1723 or Cau_ji_chr_2205 or Cau_ji_chr_3773 or Cau_ji_chr_4536 or Cau_ji_chr_2845 or Cau_ji_chr_2206
   Note: Included by getKEGGModelForOrganism (using HMMs)

10. propanoyl-CoA:NADP+ 2-oxidoreductase;
   NADP+ + Propanoyl-CoA <-> NADPH + H+ + Propenoyl-CoA  (cytoplasm)
   Genes: Cau_ji_chr_3767 or Cau_ji_chr_3875 or Cau_ji_chr_0011 or Cau_ji_chr_4143
   Note: Included by getKEGGModelForOrganism (using HMMs)

11. 3-Hydroxypropionyl-CoA hydro-lyase
   3-Hydroxypropionyl-CoA <-> H2O + Propenoyl-CoA  (cytoplasm)
   Genes: Cau_ji_chr_4128 or Cau_ji_chr_3652 or Cau_ji_chr_4637 or Cau_ji_chr_2663 or Cau_ji_chr_1069 or Cau_ji_chr_4143 or Cau_ji_chr_4634
   Note: Included by getKEGGModelForOrganism (using HMMs)

12. propanoyl-CoA:electron-transfer flavoprotein 2,3-oxidoreductase
   Propanoyl-CoA + Electron-transferring flavoprotein <-> Propenoyl-CoA + Reduced electron-transferring flavoprotein  (cytoplasm)
   Genes: Cau_ji_chr_1823 or Cau_ji_chr_4110 or Cau_ji_chr_1716
   Note: Included by getKEGGModelForOrganism (using HMMs)

13. propanoyl-CoA:NAD+ oxidoreductase
   NAD+ + Propanoyl-CoA <-> NADH + H+ + Propenoyl-CoA  (cytoplasm)
   Genes: Cau_ji_chr_1823 or Cau_ji_chr_4110
   Note: Included by getKEGGModelForOrganism (using HMMs)

14. Propionyladenylate:CoA propionyltransferase
   CoA + Propionyladenylate <-> AMP + Propanoyl-CoA  (cytoplasm)
   Genes: Cau_ji_chr_4143
   Note: Included by getKEGGModelForOrganism (using HMMs)

15. (S)-Methylmalonate semialdehyde:NAD+ oxidoreductase (CoA-propanoylating)
   NAD+ + CoA + (S)-Methylmalonate semialdehyde <-> NADH + CO2 + H+ + Propanoyl-CoA  (cytoplasm)
   Genes: Cau_ji_chr_3109
   Note: Included by getKEGGModelForOrganism (using HMMs)

16. propanoyl-CoA:carbon-dioxide ligase (ADP-forming)
   ATP + Propanoyl-CoA + HCO3- <-> ADP + Orthophosphate + (S)-Methylmalonyl-CoA  (cytoplasm)
   Genes: Cau_ji_chr_1720 or Cau_ji_chr_1707 or Cau_ji_chr_1723 or Cau_ji_chr_2205 or Cau_ji_chr_2845
   Note: Included by getKEGGModelForOrganism (using HMMs)

17. Methylmalonyl-CoA epimerase
   (R)-Methylmalonyl-CoA <-> (S)-Methylmalonyl-CoA  (cytoplasm)
   Genes: Cau_ji_chr_2458
   Note: Included by getKEGGModelForOrganism (using HMMs)

18. propanal:NAD+ oxidoreductase (CoA-propanoylating)
   NAD+ + CoA + Propanal <-> NADH + H+ + Propanoyl-CoA  (cytoplasm)
   Genes: Cau_ji_chr_0695
   Note: Included by getKEGGModelForOrganism (using HMMs)

19. propanoyl-CoA:enzyme N6-(dihydrolipoyl)lysine S-propanoyltransferase
   Propanoyl-CoA + Enzyme N6-(dihydrolipoyl)lysine <-> CoA + Enzyme N6-(S-propyldihydrolipoyl)lysine  (cytoplasm)
   Genes: Cau_ji_chr_2406 or Cau_ji_chr_4367
   Note: Included by getKEGGModelForOrganism (using HMMs)

20. R10997
   Enzyme N6-(lipoyl)lysine + 2-(alpha-Hydroxypropyl)thiamine diphosphate <-> Thiamin diphosphate + Enzyme N6-(S-propyldihydrolipoyl)lysine  (cytoplasm)
   Genes: Cau_ji_chr_2409 or Cau_ji_chr_2408
   Note: Included by getKEGGModelForOrganism (using HMMs)

21. R10996
   Thiamin diphosphate + 2-Oxobutanoate <-> CO2 + 2-(alpha-Hydroxypropyl)thiamine diphosphate  (cytoplasm)
   Genes: Cau_ji_chr_2409 or Cau_ji_chr_2408
   Note: Included by getKEGGModelForOrganism (using HMMs)

22. 2-hydroxybutyrate:NAD+ oxidoreductase
   NAD+ + 2-Hydroxybutanoic acid <-> NADH + H+ + 2-Oxobutanoate  (cytoplasm)
   Genes: Cau_ji_chr_4563
   Note: Included by getKEGGModelForOrganism (using HMMs)

23. glycerone-phosphate phosphate-lyase (methylglyoxal-forming)
   Glycerone phosphate <-> Orthophosphate + Methylglyoxal  (cytoplasm)
   Genes: Cau_ji_chr_3275
   Note: Included by getKEGGModelForOrganism (using HMMs)

24. (S)-lactaldehyde:NADP+ oxidoreductase
   NADP+ + (S)-Lactaldehyde <-> NADPH + H+ + Methylglyoxal  (cytoplasm)
   Genes: Cau_ji_chr_4039
   Note: Included by getKEGGModelForOrganism (using HMMs)

25. hydroxyacetone:NAD+ 1-oxidoreductase
   NADH + H+ + Methylglyoxal <-> NAD+ + Hydroxyacetone  (cytoplasm)
   Genes: Cau_ji_chr_3778 or Cau_ji_pla_0274 or Cau_ji_chr_4003 or Cau_ji_chr_0156 or Cau_ji_chr_0226
   Note: Included by getKEGGModelForOrganism (using HMMs)

26. ATP:propanoate adenylyltransferase
   ATP + Propanoate <-> Diphosphate + Propionyladenylate  (cytoplasm)
   Genes: Cau_ji_chr_4143
   Note: Included by getKEGGModelForOrganism (using HMMs)

27. rxn02261
   CoA + 3-Hydroxypropanoate <-> H2O + 3-Hydroxypropionyl-CoA  (cytoplasm)
   Genes: Cau_ji_chr_1826
   Note: Included by getKEGGModelForOrganism (using HMMs)

28. enzyme N6-(dihydrolipoyl)lysine:NAD+ oxidoreductase
   NAD+ + Enzyme N6-(dihydrolipoyl)lysine <-> NADH + H+ + Enzyme N6-(lipoyl)lysine  (cytoplasm)
   Genes: Cau_ji_chr_4363 or Cau_ji_chr_2404
   Note: Included by getKEGGModelForOrganism (using HMMs)

29. propane,NADH:oxygen oxidoreductase (2-hydroxylating)
   NADH + Oxygen + H+ + Propane <-> H2O + NAD+ + Propan-2-ol  (cytoplasm)
   Genes: Cau_ji_chr_0683
   Note: Included by getKEGGModelForOrganism (using HMMs)

30. propan-2-ol:NADP+ oxidoreductase
   NADPH + H+ + Acetone <-> NADP+ + Propan-2-ol  (cytoplasm)
   Genes: Cau_ji_chr_3767 or Cau_ji_chr_3990 or Cau_ji_pla_0353
   Note: Included by getKEGGModelForOrganism (using HMMs)

31. propan-2-ol:NAD+ oxidoreductase
   NAD+ + Propan-2-ol <-> NADH + H+ + Acetone  (cytoplasm)
   Genes: Cau_ji_chr_3767 or Cau_ji_chr_3990 or Cau_ji_pla_0353 or Cau_ji_chr_0845
   Note: Included by getKEGGModelForOrganism (using HMMs)

32. acetone,NADPH:oxygen oxidoreductase (methyl acetate-forming)
   NADPH + Oxygen + H+ + Acetone <-> H2O + NADP+ + Methyl acetate  (cytoplasm)
   Genes: Cau_ji_chr_2563
   Note: Included by getKEGGModelForOrganism (using HMMs)

33. methyl acetate acetohydrolase
   H2O + Methyl acetate <-> Acetate + Methanol  (cytoplasm)
   Genes: Cau_ji_chr_1810 or Cau_ji_chr_2807 or Cau_ji_chr_3653
   Note: Included by getKEGGModelForOrganism (using HMMs)

34. (2S,3S)-2-hydroxybutane-1,2,3-tricarboxylate hydro-lyase (2-methyl-trans-aconitate forming)
   2-Methylcitrate <-> H2O + 2-Methyl-trans-aconitate  (cytoplasm)
   Genes: Cau_ji_chr_4547
   Note: Included by getKEGGModelForOrganism (using HMMs)

35. L-Alanine:3-oxopropanoate aminotransferase
   L-Alanine + 3-Oxopropanoate <-> Pyruvate + beta-Alanine  (cytoplasm)
   Genes: Cau_ji_chr_0843
   Note: Included by getKEGGModelForOrganism (using HMMs)

36. beta-alanine:2-oxoglutarate aminotransferase
   2-Oxoglutarate + beta-Alanine <-> L-Glutamate + 3-Oxopropanoate  (cytoplasm)
   Genes: Cau_ji_chr_1636 or Cau_ji_chr_0843 or Cau_ji_chr_0854 or Cau_ji_pla_0424 or Cau_ji_chr_2061
   Note: Included by getKEGGModelForOrganism (using HMMs)

Genes: Cau_ji_chr_0396, Cau_ji_chr_1679, Cau_ji_chr_3475, Cau_ji_chr_0056, Cau_ji_chr_0392, Cau_ji_chr_2845, Cau_ji_chr_4369, Cau_ji_chr_4370, Cau_ji_chr_3109, Cau_ji_chr_1707, Cau_ji_chr_1723, Cau_ji_chr_2205, Cau_ji_chr_3773, Cau_ji_chr_4536, Cau_ji_chr_2206, Cau_ji_chr_1121, Cau_ji_chr_0843, Cau_ji_chr_1636, Cau_ji_chr_0854, Cau_ji_pla_0424, Cau_ji_chr_2061, Cau_ji_chr_3767, Cau_ji_chr_3875, Cau_ji_chr_0011, Cau_ji_chr_4143, Cau_ji_chr_2430, Cau_ji_chr_4505, Cau_ji_chr_4563, Cau_ji_chr_3275, Cau_ji_chr_0268, Cau_ji_chr_0269, Cau_ji_chr_3990, Cau_ji_pla_0353, Cau_ji_chr_1720, Cau_ji_chr_4039, Cau_ji_chr_2458, Cau_ji_chr_4128, Cau_ji_chr_3652, Cau_ji_chr_4637, Cau_ji_chr_2663, Cau_ji_chr_1069, Cau_ji_chr_4634, Cau_ji_chr_1826, Cau_ji_chr_1823, Cau_ji_chr_4110, Cau_ji_chr_1716, Cau_ji_chr_4363, Cau_ji_chr_2404, Cau_ji_chr_0695, Cau_ji_chr_0683, Cau_ji_chr_0845, Cau_ji_chr_2563, Cau_ji_chr_1810, Cau_ji_chr_2807, Cau_ji_chr_3653, Cau_ji_chr_3778, Cau_ji_pla_0274, Cau_ji_chr_4003, Cau_ji_chr_0156, Cau_ji_chr_0226, Cau_ji_chr_2409, Cau_ji_chr_2408, Cau_ji_chr_2406, Cau_ji_chr_4367, Cau_ji_chr_4547